One subsystem of AGORA2 Staphylococcus epidermidis UC7032, a genome-scale metabolic model of Staphylococcus epidermidis UC7032, version 2.01: 10 reactions and 12 genes.

1. (5-Glutamyl)-peptide:amino-acid 5-glutamyltransferase, EC 2.3.2.2
   L-3-Cyanoalanine + L-glutamate + H+ ⇌ gamma-Glutamyl-beta-cyanoalanine + H2O  (cytosol)
   Genes: WP_002438123.1

2. (5-Glutamyl)-peptide:amino-acid 5-glutamyltransferase, EC 2.3.2.2
   L-3-Cyanoalanine + L-glutamate + 2 H+ → gamma-Glutamyl-3-aminopropiononitrile + CO2 + H2O  (cytosol)
   Genes: WP_002438123.1

3. Alanyl Aminopeptidase (Cys-Gly), EC 3.4.11.1, 3.4.11.2, 3.4.11.23, 3.4.13.-, 3.4.13.18
   L-cysteinylglycine + H2O → L-cysteine + Glycine  (cytosol)
   Genes: (WP_002447444.1 or L086_RS09650) or L086_RS04845 or L086_RS01035

4. Gamma-Glutamylcysteine Synthetase, EC 6.3.2.2
   ATP + L-cysteine + L-glutamate → ADP + gamma-L-Glutamyl-L-cysteine + H+ + phosphate  (cytosol)

5. Glutathione Synthetase, EC 6.3.2.3
   ATP + gamma-L-Glutamyl-L-cysteine + Glycine → ADP + Reduced glutathione + H+ + phosphate  (cytosol)

6. glutathione:NADP+ oxidoreductase (CoA-acylating)
   CoA + Reduced glutathione + NADP+ ⇌ CoA-glutathione + NADPH  (cytosol)
   Genes: L086_RS00780 or WP_002458263.1 or WP_038813189.1

7. Glutathione: 15-HPETE oxidoreductase
   15(S)-HPETE(1-) + 2 Reduced glutathione ⇌ Oxidized glutathione + H2O + (15S)-15-Hydroxy-5,8,11-cis-13-trans-eicosatetraenoate  (cytosol)
   Genes: WP_002446329.1 or WP_002447025.1

8. Glutathione Peroxidase, EC 1.11.1.9
   2 Reduced glutathione + Hydrogen peroxide → Oxidized glutathione + 2 H2O  (cytosol)
   Genes: (WP_002446329.1 or WP_002447025.1) or (WP_002447025.1 or WP_002446329.1)

9. Gamma-glutamyltransferase, EC 2.3.2.2
   L-cysteinylglycine + L-glutamate → Reduced glutathione + H2O  (cytosol)
   Genes: WP_002438123.1

10. trypanothione:hydroperoxide oxidoreductase
   N1,N8-Bis(glutathionyl)spermidine + Hydroperoxide ⇌ H2O + ROH + Trypanothione disulfide  (cytosol)
   Genes: WP_038812424.1 or WP_002447697.1

Subsystem: Glutathione metabolism